Alanine and Aspartate Metabolism in Bacillus subtilis subsp. subtilis str. 168
Subsystem of PheL2_transposed_filled_constrained (YahyaFarooqi/AntiGEM), a genome-scale metabolic model of Bacillus subtilis subsp. subtilis str. 168. It holds 4 reactions and 6 genes.
The model file names no subsystems; reactions are grouped by the subsystem or pathway that their identifiers have in BiGG, VMH, KEGG or MetaCyc, so a group may be only a fragment of its pathway.

1. Alanine racemase, EC 5.1.1.1
   L-Alanine => D-Alanine  (cytosol)
   Genes: alrA [BSU04640]
   Rhea 20252, 20251; KEGG R00401; MetaNetX MNXR95693

2. L-alanine transaminase, EC 2.6.1.2
   L-Glutamate + Pyruvate => 2-Oxoglutarate + L-Alanine  (cytosol)
   Genes: yugH [BSU31400]
   Rhea 19453, 19455; KEGG R00258; MetaNetX MNXR95698

3. Asparagine synthase (glutamine-hydrolysing), EC 6.3.5.4
   L-Aspartate + ATP + L-Glutamine + H2O => AMP + L-Asparagine + L-Glutamate + H+ + Diphosphate  (cytosol)
   Genes: asnB [BSU30540] or asnO [BSU10790] or asnH [BSU39920]
   Rhea 12231, 12229; KEGG R00578; MetaNetX MNXR96059

4. Aspartate transaminase, EC 2.6.1.1
   L-Glutamate + Oxaloacetate => 2-Oxoglutarate + L-Aspartate  (cytosol)
   Genes: aspB [BSU22370]
   Rhea 21824, 21827; KEGG R00355; MetaNetX MNXR96079

Genes: alrA, yugH, asnB, asnO, asnH, aspB